L-asparagine biosynthesis III (tRNA-dependent) in an organism or community that the file does not name
Subsystem of Clostridium_sp_M62 (aitorres2/Analysis-of-Metabolic-Interactions-in-a-Synthetic-Consortium-Including-Butyrogenic-Gut-Microbes), a genome-scale metabolic model of an organism or community that the file does not name. It holds 3 reactions and 6 genes.

- H2O + L-Glutamine → NH3 + L-Glutamate in the cytosol. L-Glutamine amidohydrolase (EC 6.3.5.5, 2.7.2.9), encoded by (contig_12_76136_75234 or contig_25_101694_103247) and (contig_25_96426_93232 or contig_9_43059_39856) and contig_25_97557_96499. KEGG R00256; MetaNetX MNXR100030.
- ATP + L-Aspartate + tRNA(Asn) → PPi + H+ + AMP + Asp-tRNA(Asn) in the cytosol. L-Aspartate:tRNAAsn ligase (AMP-forming) (EC 6.1.1.23), encoded by contig_12_182329_180554. KEGG R03647; MetaNetX MNXR96102.
- ATP + L-Aspartate + tRNA(Asp) ⇌ PPi + H+ + AMP + L-Aspartyl-tRNA(Asp) in the cytosol. L-Aspartate:tRNA(Asp) ligase (AMP-forming) (EC 6.1.1.23), encoded by contig_12_182329_180554. KEGG R05577; MetaNetX MNXR96101.